Carnobacterium_maltaromaticum_A42_bc86_testmultiplegenomes (TheMEMOLab/SalmonMicrobialGenomeAtlas_SMGA), a genome-scale metabolic model of Carnobacterium maltaromaticum: subsystems with one or two reactions
The model file names no subsystems; reactions are grouped by the subsystem or pathway that their identifiers have in BiGG, VMH, KEGG or MetaCyc, so a group may be only a fragment of its pathway.

(aminomethyl)phosphonate degradation
1. diphosphate phosphohydrolase (R_rxn00001), EC 3.6.1.1
   H2O + Diphosphate → 2 Phosphate + H+  (cytosol)
   Genes: Carnobacterium_maltaromaticum_A42_bc86__testmultiplegenomes.RAST.CDS.3317 or Carnobacterium_maltaromaticum_A42_bc86__testmultiplegenomes.RAST.CDS.2609 or Carnobacterium_maltaromaticum_A42_bc86__testmultiplegenomes.RAST.CDS.2072

iron reduction and absorption
1. Fe2 plus NAD plus oxidoreductase (R_rxn00068), EC 1.16.1.7
   H+ + NAD+ + 2 Fe2+ ⇌ NADH + 2 Iron (Fe3+)  (cytosol)
   Genes: unknown gene

Riboflavin metabolism
1. ATP riboflavin 5 phosphotransferase (R_rxn00392), EC 2.7.1.26
   ATP + Riboflavin ⇌ ADP + H+ + FMN  (cytosol)
   Genes: Carnobacterium_maltaromaticum_A42_bc86__testmultiplegenomes.RAST.CDS.2404
2. ATP FMN adenylyltransferase (R_rxn00122), EC 2.7.7.2
   ATP + FMN → Diphosphate + FAD  (cytosol)
   Genes: Carnobacterium_maltaromaticum_A42_bc86__testmultiplegenomes.RAST.CDS.2404

pyruvate fermentation to acetate and lactate I
1. pyruvate NAD plus 2 oxidoreductase CoA acetylating (R_rxn00154), EC 1.2.1.-, 1.2.1.M10, 1.2.4.1
   Pyruvate + NAD+ + CoA → CO2 + NADH + Acetyl-CoA  (cytosol)
   Genes: (Carnobacterium_maltaromaticum_A42_bc86__testmultiplegenomes.RAST.CDS.1743 or Carnobacterium_maltaromaticum_A42_bc86__testmultiplegenomes.RAST.CDS.1744) or (Carnobacterium_maltaromaticum_A42_bc86__testmultiplegenomes.RAST.CDS.1745 or Carnobacterium_maltaromaticum_A42_bc86__testmultiplegenomes.RAST.CDS.1746) or (Carnobacterium_maltaromaticum_A42_bc86__testmultiplegenomes.RAST.CDS.1752 or Carnobacterium_maltaromaticum_A42_bc86__testmultiplegenomes.RAST.CDS.1751) or (Carnobacterium_maltaromaticum_A42_bc86__testmultiplegenomes.RAST.CDS.1750 or Carnobacterium_maltaromaticum_A42_bc86__testmultiplegenomes.RAST.CDS.1749 or Carnobacterium_maltaromaticum_A42_bc86__testmultiplegenomes.RAST.CDS.1747 or Carnobacterium_maltaromaticum_A42_bc86__testmultiplegenomes.RAST.CDS.1748)

pyruvate fermentation to ethanol II
1. pyruvate carboxy lyase acetaldehyde forming (R_rxn00168), EC 4.1.1.1
   H+ + Pyruvate → CO2 + Acetaldehyde  (cytosol)
   Genes: Carnobacterium_maltaromaticum_A42_bc86__testmultiplegenomes.RAST.CDS.660

Phenylalanine metabolism
1. acetaldehyde NAD plus oxidoreductase CoA acetylating (R_rxn00171), EC 1.2.1.10
   NAD+ + CoA + Acetaldehyde ⇌ H+ + NADH + Acetyl-CoA  (cytosol)
   Genes: (Carnobacterium_maltaromaticum_A42_bc86__testmultiplegenomes.RAST.CDS.575 or Carnobacterium_maltaromaticum_A42_bc86__testmultiplegenomes.RAST.CDS.2619 or Carnobacterium_maltaromaticum_A42_bc86__testmultiplegenomes.RAST.CDS.2618 or Carnobacterium_maltaromaticum_A42_bc86__testmultiplegenomes.RAST.CDS.182 or Carnobacterium_maltaromaticum_A42_bc86__testmultiplegenomes.RAST.CDS.1917 or Carnobacterium_maltaromaticum_A42_bc86__testmultiplegenomes.RAST.CDS.695) or (Carnobacterium_maltaromaticum_A42_bc86__testmultiplegenomes.RAST.CDS.590 or Carnobacterium_maltaromaticum_A42_bc86__testmultiplegenomes.RAST.CDS.2619 or Carnobacterium_maltaromaticum_A42_bc86__testmultiplegenomes.RAST.CDS.2618 or Carnobacterium_maltaromaticum_A42_bc86__testmultiplegenomes.RAST.CDS.589 or Carnobacterium_maltaromaticum_A42_bc86__testmultiplegenomes.RAST.CDS.591)
2. L Phenylalanine 2 oxoglutarate aminotransferase (R_rxn00493), EC 2.6.1.1, 2.6.1.5, 2.6.1.57
   2-Oxoglutarate + L-Phenylalanine ⇌ L-Glutamate + Phenylpyruvate  (cytosol)
   Genes: Carnobacterium_maltaromaticum_A42_bc86__testmultiplegenomes.RAST.CDS.393 or Carnobacterium_maltaromaticum_A42_bc86__testmultiplegenomes.RAST.CDS.2005 or Carnobacterium_maltaromaticum_A42_bc86__testmultiplegenomes.RAST.CDS.2511 or Carnobacterium_maltaromaticum_A42_bc86__testmultiplegenomes.RAST.CDS.392 or Carnobacterium_maltaromaticum_A42_bc86__testmultiplegenomes.RAST.CDS.2512 or Carnobacterium_maltaromaticum_A42_bc86__testmultiplegenomes.RAST.CDS.2510

Taurine and hypotaurine metabolism
1. acetyl CoA phosphate acetyltransferase (R_rxn00173), EC 2.3.1.8
   Phosphate + Acetyl-CoA ⇌ CoA + Acetyl phosphate  (cytosol)
   Genes: Carnobacterium_maltaromaticum_A42_bc86__testmultiplegenomes.RAST.CDS.768 or Carnobacterium_maltaromaticum_A42_bc86__testmultiplegenomes.RAST.CDS.769
2. ATP acetate phosphotransferase (R_rxn00225), EC 2.7.2.1, 2.7.2.15
   ATP + Acetate ⇌ ADP + Acetyl phosphate  (cytosol)
   Genes: Carnobacterium_maltaromaticum_A42_bc86__testmultiplegenomes.RAST.CDS.1662

Fatty Acid Degradation
1. Acetyl CoA acetyl CoA C acetyltransferase (R_rxn00178), EC 2.3.1.9
   2 Acetyl-CoA → CoA + Acetoacetyl-CoA  (cytosol)
   Genes: (Carnobacterium_maltaromaticum_A42_bc86__testmultiplegenomes.RAST.CDS.4007 or Carnobacterium_maltaromaticum_A42_bc86__testmultiplegenomes.RAST.CDS.4008) or (Carnobacterium_maltaromaticum_A42_bc86__testmultiplegenomes.RAST.CDS.4008 or Carnobacterium_maltaromaticum_A42_bc86__testmultiplegenomes.RAST.CDS.4007)

superoxide radicals degradation
1. superoxide superoxide oxidoreductase (R_rxn00206), EC 1.15.1.1
   O2 + Hydrogen peroxide → 2 H+ + 2 Superoxide anion  (cytosol)
   Genes: Carnobacterium_maltaromaticum_A42_bc86__testmultiplegenomes.RAST.CDS.2603

Thiamine metabolism
1. ATP thiamine diphosphotransferase (R_rxn00440), EC 2.7.6.2
   ATP + Thiamin → H+ + Thiamine diphosphate + AMP  (cytosol)
   Genes: Carnobacterium_maltaromaticum_A42_bc86__testmultiplegenomes.RAST.CDS.1883 or Carnobacterium_maltaromaticum_A42_bc86__testmultiplegenomes.RAST.CDS.1882

pentose phosphate pathway (oxidative branch) I
1. D glucose 6 phosphate NADP plus 1 oxidoreductase (R_rxn00604), EC 1.1.1.363, 1.1.1.49
   NADP+ + D-Glucose 6-phosphate → H+ + NADPH + 6-phospho-D-glucono-1,5-lactone  (cytosol)
   Genes: Carnobacterium_maltaromaticum_A42_bc86__testmultiplegenomes.RAST.CDS.2607

Carbon fixation pathways in prokaryotes
1. propanoyl CoA NADP plus 2 oxidoreductase (R_rxn00668), EC 1.3.1.-, 1.3.1.84
   NADPH + Propenoyl-CoA ⇌ NADP+ + Propanoyl-CoA  (cytosol)
   Genes: Carnobacterium_maltaromaticum_A42_bc86__testmultiplegenomes.RAST.CDS.3618

glycerol degradation V
1. Phosphoenolpyruvate glycerone phosphotransferase (R_rxn00745), EC 2.7.1.121
   Phosphoenolpyruvate + Dihydroxyacetone ⇌ Pyruvate + Dihydroxyacetone phosphate  (cytosol)
   Genes: Carnobacterium_maltaromaticum_A42_bc86__testmultiplegenomes.RAST.CDS.2950 or (Carnobacterium_maltaromaticum_A42_bc86__testmultiplegenomes.RAST.CDS.4587 or Carnobacterium_maltaromaticum_A42_bc86__testmultiplegenomes.RAST.CDS.4588) or (Carnobacterium_maltaromaticum_A42_bc86__testmultiplegenomes.RAST.CDS.4587 or Carnobacterium_maltaromaticum_A42_bc86__testmultiplegenomes.RAST.CDS.4588) or Carnobacterium_maltaromaticum_A42_bc86__testmultiplegenomes.RAST.CDS.4589 or (Carnobacterium_maltaromaticum_A42_bc86__testmultiplegenomes.RAST.CDS.4581 or Carnobacterium_maltaromaticum_A42_bc86__testmultiplegenomes.RAST.CDS.4590 or Carnobacterium_maltaromaticum_A42_bc86__testmultiplegenomes.RAST.CDS.4591)

Carbon fixation in photosynthetic organisms
1. D Fructose 6 phosphate D glyceraldehyde 3 phosphate glycolaldehyde transferase (R_rxn00785), EC 2.2.1.1
   D-Fructose 6-phosphate + Glyceraldehyde 3-phosphate ⇌ D-Xylulose 5-phosphate + D-Erythrose 4-phosphate  (cytosol)
   Genes: Carnobacterium_maltaromaticum_A42_bc86__testmultiplegenomes.RAST.CDS.2460 or Carnobacterium_maltaromaticum_A42_bc86__testmultiplegenomes.RAST.CDS.2461
2. Sedoheptulose 1 7 bisphosphate D glyceraldehyde 3 phosphate lyase (R_rxn01334), EC 4.1.2.-, 4.1.2.13
   Sedoheptulose 1,7-bisphosphate ⇌ Dihydroxyacetone phosphate + D-Erythrose 4-phosphate  (cytosol)
   Genes: Carnobacterium_maltaromaticum_A42_bc86__testmultiplegenomes.RAST.CDS.227

Biotin metabolism
1. biotin CoA ligase AMP forming (R_rxn00792), EC 6.2.1.11, 6.3.4.10, 6.3.4.11
   ATP + Biotin → Diphosphate + Biotinyl 5 AMP  (cytosol)
   Genes: Carnobacterium_maltaromaticum_A42_bc86__testmultiplegenomes.RAST.CDS.1810
2. Biotinyl 5 AMP apo carboxylase ligase AMP forming (R_rxn06864), EC 6.3.4.10, 6.3.4.11, 6.3.4.15
   Biotinyl 5 AMP + Apocarboxylase (Lys residue) ⇌ H+ + AMP + Holocarboxylase (biotin covalent bound to Lys residue of apoC)  (cytosol)
   Genes: Carnobacterium_maltaromaticum_A42_bc86__testmultiplegenomes.RAST.CDS.1810

Histidine metabolism
1. L histidine ammonia lyase urocanate forming (R_rxn00867), EC 4.3.1.3
   L-Histidine → Ammonium + Urocanate  (cytosol)
   Genes: Carnobacterium_maltaromaticum_A42_bc86__testmultiplegenomes.RAST.CDS.1140 or Carnobacterium_maltaromaticum_A42_bc86__testmultiplegenomes.RAST.CDS.1141 or Carnobacterium_maltaromaticum_A42_bc86__testmultiplegenomes.RAST.CDS.1139

Lysine degradation
1. Butanoyl CoA acetoacetate CoA transferase (R_rxn00994), EC 2.8.3.9
   Acetoacetyl-CoA + Butyrate (n-C4:0) → Butanoyl-CoA + Acetoacetate  (cytosol)
   Genes: Carnobacterium_maltaromaticum_A42_bc86__testmultiplegenomes.RAST.CDS.1135 or Carnobacterium_maltaromaticum_A42_bc86__testmultiplegenomes.RAST.CDS.1134
2. R04175 (R_rxn02916)
   6-Amino-2-oxohexanoate → H2O + H+ + Delta1-Piperideine-2-carboxylate  (cytosol)
   Genes: unknown gene

Tyrosine metabolism
1. R01647 (R_rxn01203), EC 4.1.2.-
   2,4-Dihydroxyhept-2-enedioate → Pyruvate + Succinic semialdehyde  (cytosol)
   Genes: Carnobacterium_maltaromaticum_A42_bc86__testmultiplegenomes.RAST.CDS.2839

sedoheptulose bisphosphate bypass
1. ATP Sedoheptulose 7 phosphate 1 phosphotransferase (R_rxn01343), EC 2.7.1.11
   ATP + Sedoheptulose 7-phosphate → ADP + H+ + Sedoheptulose 1,7-bisphosphate  (cytosol)
   Genes: Carnobacterium_maltaromaticum_A42_bc86__testmultiplegenomes.RAST.CDS.1947 or Carnobacterium_maltaromaticum_A42_bc86__testmultiplegenomes.RAST.CDS.1948

Synthesis and degradation of ketone bodies
1. acetyl CoA acetoacetyl CoA C acetyltransferase thioester hydrolysing carboxymethyl forming (R_rxn01454), EC 2.3.3.10, 4.1.3.5
   H2O + Acetyl-CoA + Acetoacetyl-CoA → H+ + CoA + Hydroxymethylglutaryl CoA  (cytosol)
   Genes: Carnobacterium_maltaromaticum_A42_bc86__testmultiplegenomes.RAST.CDS.4010 or Carnobacterium_maltaromaticum_A42_bc86__testmultiplegenomes.RAST.CDS.4009

L-lysine biosynthesis I
1. L Aspartate 4 semialdehyde hydro lyase adding pyruvate and cyclizing (R_rxn01644), EC 4.2.1.52
   Pyruvate + L-Aspartate 4-semialdehyde → 2 H2O + H+ + 2,3-Dihydrodipicolinate  (cytosol)
   Genes: Carnobacterium_maltaromaticum_A42_bc86__testmultiplegenomes.RAST.CDS.1816 or Carnobacterium_maltaromaticum_A42_bc86__testmultiplegenomes.RAST.CDS.1817

Benzoate degradation
1. 4 Carboxymuconolactone carboxy lyase (R_rxn02483), EC 4.1.1.44
   H+ + 2c25dho → CO2 + 5-Oxo-4,5-dihydrofuran-2-acetate  (cytosol)
   Genes: Carnobacterium_maltaromaticum_A42_bc86__testmultiplegenomes.RAST.CDS.1913 or Carnobacterium_maltaromaticum_A42_bc86__testmultiplegenomes.RAST.CDS.1209 or Carnobacterium_maltaromaticum_A42_bc86__testmultiplegenomes.RAST.CDS.1914
2. 4 carboxymethylbut 3 en 4 olide enol lactonohydrolase (R_rxn02144), EC 3.1.1.24
   H2O + 5-Oxo-4,5-dihydrofuran-2-acetate → H+ + 3-Oxoadipate  (cytosol)
   Genes: Carnobacterium_maltaromaticum_A42_bc86__testmultiplegenomes.RAST.CDS.4504

Tryptophan metabolism
1. R04293 (R_rxn02989)
   2 Amino 3 carboxymuconate semialdehyde → H2O + Quinolinate  (cytosol)
   Genes: unknown gene

rubber biosynthesis
1. Farnesyl diphosphate Isopentenyl diphosphate farnesyl cistransferase (R_rxn03843), EC 2.5.1.-
   Isopentenyl diphosphate + Farnesyl diphosphate → H+ + Diphosphate + Trans,trans,cis-Geranylgeranyl diphosphate  (cytosol)
   Genes: Carnobacterium_maltaromaticum_A42_bc86__testmultiplegenomes.RAST.CDS.2433

poly(ribitol phosphate) wall teichoic acid biosynthesis I (B. subtilis)
1. UDP N acetyl D mannosamine N acetyl beta D glucosaminyldiphosphoundecaprenol beta 1 4 N acetylmannosaminyltransferase (R_rxn03852), EC 2.4.1.187
   UDP-N-acetyl-D-mannosamine + Undecaprenyl diphospho N-acetyl-glucosamine ⇌ UDP + acbdma14gapuc  (cytosol)
   Genes: Carnobacterium_maltaromaticum_A42_bc86__testmultiplegenomes.RAST.CDS.24

Butirosin and neomycin biosynthesis
1. FMNH2 NADP plus oxidoreductase (R_rxn03975), EC 1.5.1.-, 1.5.1.29, 1.5.1.38
   2 H+ + NADPH + FMN → NADP+ + Reduced FMN  (cytosol)
   Genes: Carnobacterium_maltaromaticum_A42_bc86__testmultiplegenomes.RAST.CDS.2272 or Carnobacterium_maltaromaticum_A42_bc86__testmultiplegenomes.RAST.CDS.2273

formaldehyde oxidation II (glutathione-dependent)
1. S hydroxymethylglutathione NADP plus oxidoreductase (R_rxn04938), EC 1.1.1.284
   NADP+ + Hydroxymethylglutathione ⇌ H+ + NADPH + S-Formylglutathione  (cytosol)
   Genes: Carnobacterium_maltaromaticum_A42_bc86__testmultiplegenomes.RAST.CDS.485 or Carnobacterium_maltaromaticum_A42_bc86__testmultiplegenomes.RAST.CDS.484

Sulfur metabolism
1. adenosine 3 5 bisphosphate sulfite oxidized thioredoxin oxidoreductase 3 phosphoadenosine 5 phosphosulfate forming (R_rxn05239), EC 1.8.4.8
   Reduced thioredoxin + 3'-Phosphoadenylyl sulfate → H+ + Adenosine 3',5'-bisphosphate + Oxidized thioredoxin + Sulfite  (cytosol)
   Genes: Carnobacterium_maltaromaticum_A42_bc86__testmultiplegenomes.RAST.CDS.2990 or Carnobacterium_maltaromaticum_A42_bc86__testmultiplegenomes.RAST.CDS.2791

ophiobolin F biosynthesis
1. geranylgeranyl diphosphate isopentenyl diphosphate transtransferase (R_rxn05287), EC 2.5.1.81
   Isopentenyl diphosphate + Geranylgeranyl diphosphate → H+ + Diphosphate + All trans Pentaprenyl diphosphate  (cytosol)
   Genes: Carnobacterium_maltaromaticum_A42_bc86__testmultiplegenomes.RAST.CDS.4378 or (Carnobacterium_maltaromaticum_A42_bc86__testmultiplegenomes.RAST.CDS.4379 or Carnobacterium_maltaromaticum_A42_bc86__testmultiplegenomes.RAST.CDS.4380)

1,3-propanediol biosynthesis (engineered)
1. D glucose transport in via proton symport (R_rxn05573)
   D-Glucose [extracellular space] + H+ [extracellular space] → H+ [cytosol] + D-Glucose [cytosol]
   Genes: Carnobacterium_maltaromaticum_A42_bc86__testmultiplegenomes.RAST.CDS.1078

glycerol degradation I
1. RXN0 1683cemaizeexpGLYCEROL (R_rxn05581)
   Glycerol [cytosol] ⇌ Glycerol [extracellular space]
   Genes: Carnobacterium_maltaromaticum_A42_bc86__testmultiplegenomes.RAST.CDS.84 or Carnobacterium_maltaromaticum_A42_bc86__testmultiplegenomes.RAST.CDS.85 or Carnobacterium_maltaromaticum_A42_bc86__testmultiplegenomes.RAST.CDS.1363

long-chain fatty acid activation
1. acyl coenzyme A ligase (R_rxn05736), EC 6.2.1.3
   ATP + CoA + Tetradecanoate (n-C14:0) → H+ + Diphosphate + AMP + Tetradecanoyl-CoA (n-C14:0CoA)  (cytosol)
   Genes: Carnobacterium_maltaromaticum_A42_bc86__testmultiplegenomes.RAST.CDS.215
2. acyl coenzyme A ligase (R_rxn09449), EC 6.2.1.3
   ATP + CoA + Octadecanoate (n-C18:0) → H+ + Diphosphate + AMP + Stearoyl-CoA (n-C18:0CoA)  (cytosol)
   Genes: Carnobacterium_maltaromaticum_A42_bc86__testmultiplegenomes.RAST.CDS.215

S-adenosyl-L-methionine cycle I
1. S ribosylhomocysteine lyase (R_rxn05958), EC 4.4.1.21
   S-Ribosyl-L-homocysteine → 4,5-dihydroxy-2,3-pentanedione + L-Homocysteine  (cytosol)
   Genes: Carnobacterium_maltaromaticum_A42_bc86__testmultiplegenomes.RAST.CDS.86

Ascorbate and aldarate metabolism
1. R07677 (R_rxn07492), EC 3.1.1.-
   H2O + L-ascorbate-6-phosphate → 3-keto-L-gulonate-6-phosphate  (cytosol)
   Genes: Carnobacterium_maltaromaticum_A42_bc86__testmultiplegenomes.RAST.CDS.1792

Lipoic acid metabolism
1. ATP lipoate adenylyltransferase (R_rxn07584), EC 2.7.7.63
   ATP + Lipoate → Diphosphate + Lipoyl-AMP(1-)  (cytosol)
   Genes: Carnobacterium_maltaromaticum_A42_bc86__testmultiplegenomes.RAST.CDS.2915 or Carnobacterium_maltaromaticum_A42_bc86__testmultiplegenomes.RAST.CDS.3525 or Carnobacterium_maltaromaticum_A42_bc86__testmultiplegenomes.RAST.CDS.3524 or Carnobacterium_maltaromaticum_A42_bc86__testmultiplegenomes.RAST.CDS.2916
2. ATP lipoate adenylyltransferase (R_rxn15699), EC 2.7.7.63
   ATP + Lipoate → Diphosphate + Lipoyl-AMP(1-)  (cytosol)
   Genes: Carnobacterium_maltaromaticum_A42_bc86__testmultiplegenomes.RAST.CDS.2916 or Carnobacterium_maltaromaticum_A42_bc86__testmultiplegenomes.RAST.CDS.3524 or Carnobacterium_maltaromaticum_A42_bc86__testmultiplegenomes.RAST.CDS.3525 or Carnobacterium_maltaromaticum_A42_bc86__testmultiplegenomes.RAST.CDS.2915

9-decynoate biosynthesis
1. acyl acyl carrier protein synthetase n C10 0 (R_rxn08021), EC 6.2.1.20
   ATP + ACP + Decanoate (n-C10:0) → H+ + Diphosphate + AMP + Decanoyl-ACP (n-C10:0ACP)  (cytosol)
   Genes: Carnobacterium_maltaromaticum_A42_bc86__testmultiplegenomes.RAST.CDS.2561 or Carnobacterium_maltaromaticum_A42_bc86__testmultiplegenomes.RAST.CDS.1896

enterobacterial common antigen biosynthesis
1. UDP N acetyl D glucosamine undecaprenyl phosphate N acetyl D glucosamine phosphotransferase (R_rxn08040), EC 2.7.8.33
   UDP-N-acetyl-D-glucosamine + Undecaprenyl phosphate ⇌ UMP + Undecaprenyl diphospho N-acetyl-glucosamine  (cytosol)
   Genes: Carnobacterium_maltaromaticum_A42_bc86__testmultiplegenomes.RAST.CDS.3362 or Carnobacterium_maltaromaticum_A42_bc86__testmultiplegenomes.RAST.CDS.3363

superpathway of chorismate metabolism
1. 1 4 dihydroxy 2 naphthoate octaprenyltransferase (R_rxn08333), EC 2.5.1.74
   1,4-Dihydroxy-2-naphthoate + All-trans-Octaprenyl diphosphate → Diphosphate + CO2 + 2-Demethylmenaquinol 8  (cytosol)
   Genes: Carnobacterium_maltaromaticum_A42_bc86__testmultiplegenomes.RAST.CDS.1185 or Carnobacterium_maltaromaticum_A42_bc86__testmultiplegenomes.RAST.CDS.1343 or Carnobacterium_maltaromaticum_A42_bc86__testmultiplegenomes.RAST.CDS.4368 or Carnobacterium_maltaromaticum_A42_bc86__testmultiplegenomes.RAST.CDS.4367
2. ADOMET DMK METHYLTRANSFER RXNc (R_rxn08130), EC 2.1.1.163
   S-Adenosyl-L-methionine + 2-Demethylmenaquinol 8 ⇌ H+ + S-Adenosyl-L-homocysteine + Menaquinol 8  (cytosol)
   Genes: Carnobacterium_maltaromaticum_A42_bc86__testmultiplegenomes.RAST.CDS.757 or Carnobacterium_maltaromaticum_A42_bc86__testmultiplegenomes.RAST.CDS.756

L-ascorbate degradation I (bacterial, anaerobic)
1. RXN0 2461cp (R_rxn08158)
   L-Ascorbate [extracellular space] + Phosphoenolpyruvate [cytosol] ⇌ Pyruvate [cytosol] + L-ascorbate-6-phosphate [cytosol]
   Genes: (Carnobacterium_maltaromaticum_A42_bc86__testmultiplegenomes.RAST.CDS.1795 or Carnobacterium_maltaromaticum_A42_bc86__testmultiplegenomes.RAST.CDS.1793 or Carnobacterium_maltaromaticum_A42_bc86__testmultiplegenomes.RAST.CDS.1794) or Carnobacterium_maltaromaticum_A42_bc86__testmultiplegenomes.RAST.CDS.1796 or (Carnobacterium_maltaromaticum_A42_bc86__testmultiplegenomes.RAST.CDS.1797 or Carnobacterium_maltaromaticum_A42_bc86__testmultiplegenomes.RAST.CDS.1798)

ATP biosynthesis
1. F1 ATPase (R_rxn08173), EC 3.6.3.14, 7.1.2.2
   ADP [cytosol] + Phosphate [cytosol] + 4 H+ [extracellular space] ⇌ ATP [cytosol] + H2O [cytosol] + 3 H+ [cytosol]
   Genes: Carnobacterium_maltaromaticum_A42_bc86__testmultiplegenomes.RAST.CDS.1046 or Carnobacterium_maltaromaticum_A42_bc86__testmultiplegenomes.RAST.CDS.1045 or (Carnobacterium_maltaromaticum_A42_bc86__testmultiplegenomes.RAST.CDS.1047 and Carnobacterium_maltaromaticum_A42_bc86__testmultiplegenomes.RAST.CDS.1051 and (Carnobacterium_maltaromaticum_A42_bc86__testmultiplegenomes.RAST.CDS.1049 or Carnobacterium_maltaromaticum_A42_bc86__testmultiplegenomes.RAST.CDS.1048) and Carnobacterium_maltaromaticum_A42_bc86__testmultiplegenomes.RAST.CDS.1052 and Carnobacterium_maltaromaticum_A42_bc86__testmultiplegenomes.RAST.CDS.1050) or Carnobacterium_maltaromaticum_A42_bc86__testmultiplegenomes.RAST.CDS.1044

glycerol-3-phosphate to cytochrome bo oxidase electron transfer
1. sn glycerol 3 phosphate ubiquinone 8 oxidoreductase (R_rxn08556), EC 1.1.5.3, 1.1.99.5
   Glycerol 3-phosphate + Ubiquinone-8 → Dihydroxyacetone phosphate + Ubiquinol-8  (cytosol)
   Genes: Carnobacterium_maltaromaticum_A42_bc86__testmultiplegenomes.RAST.CDS.1366
2. anaerobic glycerol 3 phosphate dehydrogenase (R_rxn08558), EC 1.1.5.3, 1.1.99.5
   Glycerol 3-phosphate + 2-Demethylmenaquinone 8 → Dihydroxyacetone phosphate + 2-Demethylmenaquinol 8  (cytosol)
   Genes: Carnobacterium_maltaromaticum_A42_bc86__testmultiplegenomes.RAST.CDS.1366

Lipid A-core biosynthesis (E. coli K-12)
1. RXN0 5118c (R_rxn08710), EC 2.4.-.-
   3 H+ + ADP-L-glycero-D-manno-heptose + KDO(2)-lipid (A) → ADP + Heptosyl-kdo2-lipidA  (cytosol)
   Genes: unknown gene
2. RXN0 5061c (R_rxn08711), EC 2.-.-.-
   ADP-L-glycero-D-manno-heptose + Heptosyl-kdo2-lipidA → ADP + Heptosyl-heptosyl-kdo2-lipidA  (cytosol)
   Genes: unknown gene

superpathway of methylglyoxal degradation
1. DLACTDEHYDROGFAD RXNcmetaexpCPD 9956 (R_rxn08783), EC 1.1.-.-, 1.1.2.4, 1.1.5.-
   D-Lactate + Ubiquinone-8 → Pyruvate + Ubiquinol-8  (cytosol)
   Genes: Carnobacterium_maltaromaticum_A42_bc86__testmultiplegenomes.RAST.CDS.71 or Carnobacterium_maltaromaticum_A42_bc86__testmultiplegenomes.RAST.CDS.70

aerobic respiration I (cytochrome c)
1. dihydronicotinamide adenine dinucleotide coenzyme Q reductase (R_rxn08975), EC 1.6.5.2, 1.6.5.3, 1.6.5.9
   H+ + NADH + Ubiquinone-8 → NAD+ + Ubiquinol-8  (cytosol)
   Genes: (Carnobacterium_maltaromaticum_A42_bc86__testmultiplegenomes.RAST.CDS.2965 or Carnobacterium_maltaromaticum_A42_bc86__testmultiplegenomes.RAST.CDS.2091 or Carnobacterium_maltaromaticum_A42_bc86__testmultiplegenomes.RAST.CDS.987 or Carnobacterium_maltaromaticum_A42_bc86__testmultiplegenomes.RAST.CDS.2090 or Carnobacterium_maltaromaticum_A42_bc86__testmultiplegenomes.RAST.CDS.1187 or Carnobacterium_maltaromaticum_A42_bc86__testmultiplegenomes.RAST.CDS.1188) or Carnobacterium_maltaromaticum_A42_bc86__testmultiplegenomes.RAST.CDS.3955

acetoin degradation
1. acetyl CoA acetoin O acetyltransferase (R_rxn09953), EC 2.3.1.190
   NAD+ + CoA + actn_R ⇌ H+ + NADH + Acetyl-CoA + Acetaldehyde  (cytosol)
   Genes: Carnobacterium_maltaromaticum_A42_bc86__testmultiplegenomes.RAST.CDS.3523 or Carnobacterium_maltaromaticum_A42_bc86__testmultiplegenomes.RAST.CDS.3522

heterolactic fermentation
1. RXN 3341c (R_rxn11040), EC 1.1.1.343, 1.1.1.44
   NAD+ + 6-Phospho-D-gluconate → CO2 + NADH + D-Ribulose 5-phosphate  (cytosol)
   Genes: Carnobacterium_maltaromaticum_A42_bc86__testmultiplegenomes.RAST.CDS.762 or Carnobacterium_maltaromaticum_A42_bc86__testmultiplegenomes.RAST.CDS.763 or Carnobacterium_maltaromaticum_A42_bc86__testmultiplegenomes.RAST.CDS.2693

L-lysine degradation VII
1. RXN 8243c (R_rxn24718)
   Hydrogen peroxide + 6-Amino-2-oxohexanoate → H2O + CO2 + 5-Aminopentanoate  (cytosol)
   Genes: unknown gene

UDP-N-acetyl-beta-L-fucosamine biosynthesis
1. UDP 2 acetamido 2 6 dideoxy beta L talose 2 epimerase (R_rxn40418), EC 5.1.3.28
   UDP-2-acetamido-2,6-dideoxy-beta-L-talose ⇌ UDP-2-acetamido-2,6-dideoxy-L-galactose(2-)  (cytosol)
   Genes: Carnobacterium_maltaromaticum_A42_bc86__testmultiplegenomes.RAST.CDS.3130

methanogenesis from H2 and CO2
1. R_rxn46184, EC 1.2.7.12
   H2O + 2 Oxidized ferredoxin + Formyl-methanofurans ⇌ H+ + CO2 + 2 Reduced ferredoxin + Methanofurans  (cytosol)
   Genes: Carnobacterium_maltaromaticum_A42_bc86__testmultiplegenomes.RAST.CDS.3332 or Carnobacterium_maltaromaticum_A42_bc86__testmultiplegenomes.RAST.CDS.3331